One subsystem of Path2Models BMID000000140853, a genome-scale metabolic model of Solibacter usitatus (strain Ellin6076): 1 reaction and 4 genes.
The model assigns no subsystems; reactions are grouped by the KEGG pathway of their KEGG reaction, so a group may be only a fragment of its pathway. Arrows are two-way because the pipeline did not curate directions.

reaction | equation | compartment | EC | gene rule | PMID
R08034 | 2,4-Diamino-6-nitrotoluene <-> 2,4-Diamino-6-hydroxylaminotoluene | intracellular | 1.12.7.2, 1.12.99.6, 1.2.7.1, 1.2.7.4, 1.2.99.2, 2.1.1.245 | Acid_2225 or Acid_2227 or Acid_6555 or Acid_6923 | -

Genes: Acid_2225, Acid_2227, Acid_6555, Acid_6923

Subsystem: Nitrotoluene degradation